Tetrahydrobiopterin metabolism in Klebsiella pneumoniae subsp pneumoniae KPNIH1
Subsystem of AGORA2 Klebsiella pneumoniae subsp pneumoniae KPNIH1, a genome-scale metabolic model of Klebsiella pneumoniae subsp pneumoniae KPNIH1, version 2.01. It holds 3 reactions and 2 genes.
Reactions are grouped by the subsystem they have in other AGORA2 strains.

- 6,7-dihydrobiopterin + proton + Nicotinamide adenine dinucleotide - reduced → Nicotinamide adenine dinucleotide + 5,6,7,8-tetrahydrobiopterin in the cytoplasm. 6, 7-Dihydropteridine Reductase (EC 1.5.1.34), encoded by KPNIH1_RS07220. MetaNetX MNXR97436.
- GTP + Water → 7,8-dihydroneopterin 3-triphosphate(4-) + Formate + proton in the cytoplasm. GTP Cyclohydrolase I (EC 3.5.4.16), encoded by 1087440.3.1130_1.peg. Rhea 17476; KEGG R00424; MetaNetX MNXR100453.
- 6,7-dihydrobiopterin + proton + Nicotinamide adenine dinucleotide phosphate - reduced → Nicotinamide adenine dinucleotide phosphate + 5,6,7,8-tetrahydrobiopterin in the cytoplasm. NADPH:6, 7-Dihydropteridine Oxidoreductase Ec:1.5.1.34, encoded by KPNIH1_RS07220. MetaNetX MNXR105334.

Genes: KPNIH1_RS07220, 1087440.3.1130_1.peg